Reactions with no subsystem in Clostridium perfringens (strain SM101 / Type A) (part 2 of 4)
Subsystem of Path2Models BMID000000141369, a genome-scale metabolic model of Clostridium perfringens (strain SM101 / Type A). It holds 606 reactions and 349 genes.

147. MNXR61843_i, EC 6.3.2.29
   ATP + L-aspartate(1-) + cyanophycin macromolecule ⇌ [cyanophycin]-L-aspartate + ADP + phosphate  (intracellular)
   Genes: MetaCyc_GI76_2199_MONOMER

148. MNXR14612_i, EC 2.7.7.48, 2.7.7.6
   diphosphate(3-) + RNA ⇌ RNA + ribonucleoside triphosphate  (intracellular)
   Genes: MetaCyc_GI76_1318_MONOMER or MetaCyc_GI76_1729_MONOMER or MetaCyc_GI76_2383_MONOMER or MetaCyc_GI76_2420_MONOMER or MetaCyc_GI76_2421_MONOMER or MetaCyc_GI76_2431_MONOMER

149. MNXR61660_i, EC 3.1.27.1, 3.1.27.5
   RNA + H2O ⇌ a 3' phosphooligonucleotide + nucleoside 3'-phosphate  (intracellular)
   Genes: MetaCyc_GI76_2109_MONOMER

150. Nucleoside-2',3'-cyclic-phosphate 3'-nucleotidohydrolase (MNXR56468_i), EC 3.1.4.16
   H2O + a nucleoside 2',3'-cyclic phosphate ⇌ H(+) + nucleoside 3'-phosphate  (intracellular)
   Genes: MetaCyc_GI76_1928_MONOMER or MetaCyc_GI76_1929_MONOMER
   KEGG R03423

151. MNXR17217_i, EC 2.7.7.56, 2.7.7.8
   RNA + ribonucleoside diphosphate ⇌ RNA + phosphate  (intracellular)
   Genes: MetaCyc_GI76_1663_MONOMER or MetaCyc_GI76_2254_MONOMER

152. 2'-Deoxyribonucleoside triphosphate:oxydized-thioredoxin 2'-oxidoreductase (MNXR7456_i), EC 1.17.4.2
   thioredoxin + ribonucleoside triphosphate ⇌ thioredoxin disulfide + H2O + 2'-deoxyribonucleoside triphosphate  (intracellular)
   Genes: MetaCyc_GI76_2529_MONOMER or MetaCyc_GI76_2533_MONOMER
   KEGG R04315

153. 2'-Deoxyribonucleoside diphosphate:oxidized-thioredoxin 2'-oxidoreductase (MNXR7457_i), EC 1.17.4.1
   thioredoxin + ribonucleoside diphosphate ⇌ thioredoxin disulfide + H2O + 2'-deoxyribonucleoside diphosphate  (intracellular)
   Genes: MetaCyc_GI76_2369_MONOMER or MetaCyc_GI76_2370_MONOMER
   KEGG R04294

154. MNXR64198_i
   thioredoxin ⇌ thioredoxin disulfide + 2 e(-)  (intracellular)

155. MNXR63596_i, EC 1.8.4.11
   thioredoxin + a protein-L-methionine-(S)-S-oxide ⇌ thioredoxin disulfide + H2O + L-methionine zwitterion  (intracellular)
   Genes: MetaCyc_GI76_1589_MONOMER or MetaCyc_GI76_2608_MONOMER

156. S-adenosyl-L-methionine:fluoride adenosyltransferase (MNXR8095_i), EC 2.5.1.63
   5'-deoxy-5'-fluoroadenosine + L-methionine zwitterion ⇌ S-adenosyl-L-methionine + fluoride  (intracellular)
   KEGG R09637

157. MNXR57541_i, EC 2.1.1.221
   H(+) + S-adenosyl-L-homocysteine + N1-methylguanine9 in tRNA ⇌ guanine9 in tRNA + S-adenosyl-L-methionine  (intracellular)
   Genes: MetaCyc_GI76_1692_MONOMER

158. MNXR57540_i, EC 2.1.1.228
   H(+) + S-adenosyl-L-homocysteine + N1-methylguanine37 in tRNA ⇌ guanine37 in tRNA + S-adenosyl-L-methionine  (intracellular)
   Genes: MetaCyc_GI76_1692_MONOMER

159. S-adenosyl-L-methionine:tRNA 5-methylaminomethyl-2-thiouridine methyltransferase (MNXR59168_i), EC 2.1.1.61
   H(+) + S-adenosyl-L-homocysteine + tRNA containing 5-methylaminomethyl-2-thiouridylate ⇌ S-adenosyl-L-methionine + a tRNA containing 5-aminomethyl-2-thiouridine  (intracellular)
   Genes: MetaCyc_GI76_1764_MONOMER
   KEGG R00601

160. MNXR9219_i, EC 2.1.1.196
   2 H(+) + S-adenosyl-L-methionine + cobalt-precorrin-7 ⇌ CO(2) + S-adenosyl-L-homocysteine + cobalt-precorrin-8x  (intracellular)
   Genes: MetaCyc_GI76_1255_MONOMER

161. MNXR37818_i
   cobalt-precorrin-8x ⇌ cobyrinate  (intracellular)
   Genes: MetaCyc_GI76_1257_MONOMER

162. MNXR63614_i, EC 6.3.5.11
   2 H2O + 2 ATP + 2 L-glutamine zwitterion + cobyrinate ⇌ 3 H(+) + 2 ADP + 2 L-glutamate + 2 phosphate + cob(II)yrinic acid a,c diamide(4-)  (intracellular)

163. MNXR62101_i, EC 1.16.8.1
   3 H(+) + flavin mononucleotide + 2 cob(I)yrinate a,c-diamide ⇌ FMNH2 + 2 cob(II)yrinic acid a,c diamide(4-)  (intracellular)

164. MNXR23444_i, EC 1.14.99.40
   H(+) + NADH(2-) + FMNH2 + dioxygen ⇌ 5,6-dimethylbenzimidazole + D-erythrose 4-phosphate(2-) + unknown + NAD(+)  (intracellular)

165. MNXR24134_i
   selenophosphate + tRNA containing 5-methylaminomethyl-2-thiouridylate ⇌ tRNA containing 5-methylaminomethyl-2-selenouridine + unknown  (intracellular)
   Genes: MetaCyc_GI76_2052_MONOMER

166. MNXR61443_i, EC 1.1.1.178
   H(+) + NADH(2-) + 2-methylacetoacetyl-CoA(4-) ⇌ 2-methyl-3-hydroxybutyryl-CoA + NAD(+)  (intracellular)
   Genes: MetaCyc_GI76_1154_MONOMER

167. MNXR64201_i, EC 4.2.1.17
   H2O + 2-methylbut-2-enoyl-CoA ⇌ 2-methyl-3-hydroxybutyryl-CoA  (intracellular)
   Genes: MetaCyc_GI76_2301_MONOMER

168. (S)-3-methyl-2-oxopentanoate:NAD+ 2-oxidoreductase (CoA-methylbutanoylating) (MNXR32040_i), EC 1.2.1.-, 1.2.1.25
   CoA + (S)-3-methyl-2-oxovalerate + NAD(+) ⇌ NADH(2-) + CO(2) + 2-methylbutanoyl-CoA  (intracellular)
   Genes: MetaCyc_GI76_1002_MONOMER
   KEGG R03171

169. MNXR36760_i, EC 1.3.8.5
   an oxidized electron-transfer flavoprotein + 2-methylbutanoyl-CoA ⇌ a reduced electron-transfer flavoprotein + 2-methylbut-2-enoyl-CoA  (intracellular)

170. MNXR24757_i, EC 1.5.8.3
   H2O + an oxidized electron-transfer flavoprotein + sarcosine ⇌ a reduced electron-transfer flavoprotein + glycine + formaldehyde  (intracellular)

171. MNXR20180_i, EC 1.3.8.1
   crotonoyl-CoA(4-) + a reduced electron-transfer flavoprotein ⇌ an oxidized electron-transfer flavoprotein + butanoyl-CoA  (intracellular)
   Genes: MetaCyc_GI76_2300_MONOMER

172. R09093 (MNXR18591_i)
   (6R)-5,10-methylenetetrahydrofolate + H2O ⇌ formaldehyde + (6S)-5,6,7,8-tetrahydrofolate  (intracellular)
   KEGG R09093

173. erythrulose-1-phosphate formaldehyde-lyase (glycerone-phosphate-forming) (MNXR7159_i), EC 4.1.2.2
   formaldehyde + glycerone phosphate ⇌ L-erythrulose 1-phosphate(2-)  (intracellular)
   Genes: MetaCyc_GI76_2662_MONOMER
   KEGG R01014

174. MNXR62026_i, EC 2.1.2.9
   (6S)-5,6,7,8-tetrahydrofolate + N-formylmethionyl-tRNA(fMet) ⇌ 10-formyltetrahydrofolate(2-) + L-methionyl-tRNA(fMet)  (intracellular)
   Genes: MetaCyc_GI76_1725_MONOMER

175. RXN-13909
   q-10-formyldihydrofolate: C20H19N7O7 + NADH(2-) + H(+) ⇌ 10-formyltetrahydrofolate(2-) + NAD(+)  (intracellular)
   Genes: MetaCyc_GI76_776_MONOMER

176. MNXR20330_i, EC 1.3.1.9
   H(+) + NADH(2-) + a trans-2-enoyl-[acyl-carrier protein] ⇌ a 2,3,4-saturated fatty acyl-[acp] + NAD(+)  (intracellular)

177. MNXR20331_i, EC 1.3.1.10
   H(+) + a trans-2-enoyl-[acyl-carrier protein] + NADPH ⇌ NADP(+) + a 2,3,4-saturated fatty acyl-[acp]  (intracellular)

178. MNXR63931_i, EC 2.3.1.51
   a 1,2-diacylglycerol-3-phosphate + holo-[acyl-carrier protein] ⇌ 1-acyl-sn-glycerol 3-phosphate + a 2,3,4-saturated fatty acyl-[acp]  (intracellular)

179. acyl-ACP:sn-glycerol-3-phosphate 1-O-acyltransferase (MNXR61130_i), EC 2.3.1.15
   sn-glycerol 3-phosphate(2-) + acyl-[acyl-carrier protein] ⇌ 1-acyl-sn-glycerol 3-phosphate + holo-[acyl-carrier protein]  (intracellular)
   Genes: MetaCyc_GI76_1703_MONOMER
   KEGG R09380

180. acyl-ACP:1-acyl-sn-glycerol-3-phosphate 2-O-acyltransferase (MNXR61131_i), EC 2.3.1.51
   a 1,2-diacylglycerol-3-phosphate + holo-[acyl-carrier protein] ⇌ 1-acyl-sn-glycerol 3-phosphate + acyl-[acyl-carrier protein]  (intracellular)
   Genes: MetaCyc_GI76_1332_MONOMER or MetaCyc_GI76_1420_MONOMER
   KEGG R09381

181. MNXR61508_i, EC 2.3.1.41
   CO(2) + a 3-oxoacyl-[acp] + holo-[acyl-carrier protein] ⇌ a malonyl-[acp] + acyl-[acyl-carrier protein]  (intracellular)
   Genes: MetaCyc_GI76_1152_MONOMER or MetaCyc_GI76_1155_MONOMER

182. MNXR37790_i
   a 3-oxo-petroslinoyl-[acp] + CO(2) + holo-[acyl-carrier protein] ⇌ a Δ4-hexadecenoyl-[acp] + a malonyl-[acp]  (intracellular)

183. MNXR36778_i, EC 2.3.1.179
   a 3-oxo-cis-vaccenoyl-[acp] + CO(2) + holo-[acyl-carrier protein] ⇌ a palmitoleoyl-[acp] + a malonyl-[acp]  (intracellular)

184. MNXR37888_i, EC 3.1.2.14
   H2O + a palmitoleoyl-[acp] ⇌ H(+) + holo-[acyl-carrier protein] + palmitoleate  (intracellular)

185. MNXR63775_i, EC 3.1.2.14
   H2O + a stearoyl-[acp] ⇌ H(+) + stearate + holo-[acyl-carrier protein]  (intracellular)

186. MNXR37889_i, EC 3.1.2.14
   petroselinate + holo-[acyl-carrier protein] ⇌ a petroselinoyl-[acp] + H2O  (intracellular)

187. MNXR37890_i, EC 3.1.2.14
   H(+) + cis-vaccenate + holo-[acyl-carrier protein] ⇌ a cis-vaccenoyl-[acp] + H2O  (intracellular)

188. MNXR23894_i
   H(+) + a cis-vaccen-2-enoyl-[acp] + NADPH ⇌ a cis-vaccenoyl-[acp] + NADP(+)  (intracellular)

189. MNXR20971_i, EC 1.3.1.10
   H(+) + a trans-Δ3-cis-Δ9-hexadecenoyl-[acp] + NADPH ⇌ NADP(+) + a palmitoleoyl-[acp]  (intracellular)

190. RXN-14014
   (4S)-4-hydroxy-2,3,4,5-tetrahydro-(2S)-dipicolinate + NADPH + H(+) ⇌ (S)-2,3,4,5-tetrahydrodipicolinate(2-) + NADP(+) + H2O  (intracellular)
   Genes: MetaCyc_GI76_1884_MONOMER

191. MNXR32099_i, EC 1.3.1.54
   H(+) + NADPH + precorrin-6A ⇌ NADP(+) + precorrin-6B  (intracellular)
   Genes: MetaCyc_GI76_1249_MONOMER

192. MNXR24132_i, EC 1.3.1.10
   H(+) + a trans-Δ3-cis-Δ5-dodecenoyl-[acp] + NADPH ⇌ a cis-Δ5-dodecenoyl-[acp] + NADP(+)  (intracellular)

193. MNXR37315_i, EC 2.3.1.41
   a 3-oxo-cis-Δ7-tetradecenoyl-[acp] + CO(2) + holo-[acyl-carrier protein] ⇌ a cis-Δ5-dodecenoyl-[acp] + a malonyl-[acp]  (intracellular)
   Genes: MetaCyc_GI76_1152_MONOMER or MetaCyc_GI76_1155_MONOMER

194. MNXR37884_i, EC 2.3.1.41
   CO(2) + a 3-oxo-myristoyl-[acp] + holo-[acyl-carrier protein] ⇌ a dodecanoyl-[acp] + a malonyl-[acp]  (intracellular)
   Genes: MetaCyc_GI76_1152_MONOMER or MetaCyc_GI76_1155_MONOMER

195. MNXR37881_i, EC 2.3.1.41
   CO(2) + a 3-oxo-octanoyl-[acp] + holo-[acyl-carrier protein] ⇌ a malonyl-[acp] + a hexanoyl-[acp]  (intracellular)
   Genes: MetaCyc_GI76_1152_MONOMER or MetaCyc_GI76_1155_MONOMER

196. MNXR24531_i, EC 2.3.1.41
   CoA + CO(2) + a 3-oxo-behenoyl-[acp] ⇌ icosanoyl-CoA(4-) + a malonyl-[acp]  (intracellular)
   Genes: MetaCyc_GI76_1152_MONOMER or MetaCyc_GI76_1155_MONOMER

197. MNXR37882_i, EC 2.3.1.41
   CO(2) + a 3-oxo-decanoyl-[acp] + holo-[acyl-carrier protein] ⇌ an octanoyl-[acp] + a malonyl-[acp]  (intracellular)
   Genes: MetaCyc_GI76_1152_MONOMER or MetaCyc_GI76_1155_MONOMER

198. MNXR63794_i, EC 2.3.1.41
   H(+) + an octanoyl-[acp] + malonyl-CoA ⇌ CoA + CO(2) + a 3-oxo-decanoyl-[acp]  (intracellular)
   Genes: MetaCyc_GI76_1152_MONOMER or MetaCyc_GI76_1155_MONOMER

199. MNXR23871_i, EC 1.1.1.100
   H(+) + NADPH + a 3-oxo-decanoyl-[acp] ⇌ NADP(+) + an (R)-3-hydroxydecanoyl-[acp]  (intracellular)
   Genes: MetaCyc_GI76_363_MONOMER

200. MNXR20342_i, EC 4.2.1.59
   H2O + a trans-Δ2-decenoyl-[acp] ⇌ an (R)-3-hydroxydecanoyl-[acp]  (intracellular)

201. MNXR5632_i, EC 1.1.1.-, 1.1.1.42
   H(+) + oxalatosuccinate(3-) + NADPH ⇌ D-threo-isocitrate(3-) + NADP(+)  (intracellular)

202. MNXR444_i, EC 4.2.1.3
   H2O + cis-aconitate(3-) ⇌ D-threo-isocitrate(3-)  (intracellular)

203. MNXR3069_i, EC 1.1.1.42
   D-threo-isocitrate(3-) + NADP(+) ⇌ CO(2) + 2-oxoglutarate + NADPH  (intracellular)

204. MNXR24112_i, EC 1.2.4.1
   H(+) + pyruvate + a [pyruvate dehydrogenase E2 protein] N6-lipoyl-L-lysine ⇌ CO(2) + a [pyruvate dehydrogenase E2 protein] N6-S-acetyldihydrolipoyl-L-lysine  (intracellular)

205. MNXR62612_i
   Thiamine diphosphate + a [pyruvate dehydrogenase E2 protein] N6-S-acetyldihydrolipoyl-L-lysine ⇌ a [pyruvate dehydrogenase E2 protein] N6-lipoyl-L-lysine + 2-Hydroxyethyl-ThPP  (intracellular)

206. MNXR63219_i
   H(+) + a 2(R)-hydroperoxy fatty acid ⇌ CO(2) + H2O + fatty aldehyde  (intracellular)

207. MNXR63796_i, EC 2.3.1.41
   H(+) + a dodecanoyl-[acp] + malonyl-CoA ⇌ CoA + CO(2) + a 3-oxo-myristoyl-[acp]  (intracellular)
   Genes: MetaCyc_GI76_1152_MONOMER or MetaCyc_GI76_1155_MONOMER

208. MNXR23878_i, EC 1.1.1.100
   H(+) + NADPH + a 3-oxo-myristoyl-[acp] ⇌ NADP(+) + an (3R)-3-hydroxymyristoyl-[acp]  (intracellular)
   Genes: MetaCyc_GI76_363_MONOMER

209. MNXR23879_i, EC 4.2.1.59
   H2O + a trans tetradec-2-enoyl-[acp] ⇌ an (3R)-3-hydroxymyristoyl-[acp]  (intracellular)
   Genes: MetaCyc_GI76_1157_MONOMER

210. MNXR63288_i, EC 1.2.1.5
   2 H(+) + NADPH + (S)-malate ⇌ D,L-malic semialdehyde + H2O + NADP(+)  (intracellular)
   Genes: MetaCyc_GI76_2310_MONOMER

211. aldehyde:NADP+ oxidoreductase (MNXR7114_i), EC 1.2.1.4, 1.2.1.5
   H2O + aldehyde + NADP(+) ⇌ 2 H(+) + NADPH + fatty acid anion  (intracellular)
   Genes: MetaCyc_GI76_2310_MONOMER
   KEGG R00634

212. Acyl-CoA hydrolase (MNXR10704_i), EC 3.1.2.18, 3.1.2.19, 3.1.2.20
   H2O + acyl-CoA ⇌ H(+) + CoA + fatty acid anion  (intracellular)
   Genes: MetaCyc_GI76_2216_MONOMER
   KEGG R00383

213. MNXR63417_i, EC 3.1.2.14
   H2O + acyl-[acyl-carrier protein] ⇌ fatty acid anion + holo-[acyl-carrier protein]  (intracellular)
   Genes: MetaCyc_GI76_2654_MONOMER

214. Acyl phosphate phosphohydrolase (MNXR6741_i), EC 3.6.1.7
   H(+) + fatty acid anion + phosphate ⇌ acyl monophosphate + H2O  (intracellular)
   Genes: MetaCyc_GI76_1951_MONOMER
   KEGG R00539

215. MNXR37883_i, EC 2.3.1.41
   CO(2) + a 3-oxo-dodecanoyl-[acp] + holo-[acyl-carrier protein] ⇌ a decanoyl-[acp] + a malonyl-[acp]  (intracellular)
   Genes: MetaCyc_GI76_1152_MONOMER or MetaCyc_GI76_1155_MONOMER

216. MNXR63795_i, EC 2.3.1.41
   H(+) + a decanoyl-[acp] + malonyl-CoA ⇌ CoA + CO(2) + a 3-oxo-dodecanoyl-[acp]  (intracellular)
   Genes: MetaCyc_GI76_1152_MONOMER or MetaCyc_GI76_1155_MONOMER

217. MNXR23874_i, EC 1.1.1.100
   H(+) + NADPH + a 3-oxo-dodecanoyl-[acp] ⇌ a (R)-3-hydroxydodecanoyl-[acp] + NADP(+)  (intracellular)
   Genes: MetaCyc_GI76_363_MONOMER

218. MNXR23875_i, EC 4.2.1.59
   H2O + a trans dodec-2-enoyl-[acp] ⇌ a (R)-3-hydroxydodecanoyl-[acp]  (intracellular)

219. MNXR655_i, EC 1.2.1.5
   H2O + NADP(+) + indole-3-acetaldehyde ⇌ 2 H(+) + indole-3-acetate + NADPH  (intracellular)
   Genes: MetaCyc_GI76_2310_MONOMER

220. reduced-riboflavin:NADP+ oxidoreductase (MNXR2261_i), EC 1.5.1.30, 1.5.1.41
   2 H(+) + riboflavin + NADPH ⇌ H(+) + reduced riboflavin + NADP(+)  (intracellular)
   Genes: MetaCyc_GI76_888_MONOMER or MetaCyc_GI76_1412_MONOMER
   KEGG R05707

221. MNXR1262_i
   H(+) + cobalt-precorrin-6A + NADPH ⇌ cobalt-precorrin-6B + NADP(+)  (intracellular)
   Genes: MetaCyc_GI76_1249_MONOMER

222. MNXR17541_i, EC 2.1.1.-
   H(+) + S-adenosyl-L-homocysteine + cobalt-precorrin-7 ⇌ S-adenosyl-L-methionine + cobalt-precorrin-6B  (intracellular)
   Genes: MetaCyc_GI76_1255_MONOMER

223. MNXR37815_i, EC 2.1.1.151
   H(+) + S-adenosyl-L-homocysteine + cobalt-precorrin-3 ⇌ S-adenosyl-L-methionine + cobalt-precorrin-2  (intracellular)
   Genes: MetaCyc_GI76_1253_MONOMER

224. MNXR63613_i, EC 4.99.1.3
   4 H(+) + cobalt-precorrin-2 ⇌ precorrin-2(7-) + Co(2+)  (intracellular)
   Genes: MetaCyc_GI76_1258_MONOMER

225. MNXR9218_i, EC 2.1.1.195
   2 H(+) + S-adenosyl-L-homocysteine + cobalt-precorrin-6A ⇌ S-adenosyl-L-methionine + cobalt-precorrin-5B  (intracellular)
   Genes: MetaCyc_GI76_1256_MONOMER

226. MNXR9226_i, EC 3.7.1.12
   H2O + cobalt-precorrin-5A ⇌ H(+) + cobalt-precorrin-5B + acetaldehyde  (intracellular)
   Genes: MetaCyc_GI76_1251_MONOMER

227. fluoroacetaldehyde:L-threonine aldehydetransferase (MNXR8202_i), EC 2.2.1.8
   4-fluoro-L-threonine zwitterion + acetaldehyde ⇌ L-threonine zwitterion + fluoroacetaldehyde  (intracellular)
   KEGG R07247

228. fluoroacetaldehyde:NAD+ oxidoreductase (MNXR8037_i), EC 1.2.1.69
   H2O + fluoroacetaldehyde + NAD(+) ⇌ 2 H(+) + NADH(2-) + fluoroacetate  (intracellular)
   KEGG R07156

229. ATP:NADH 2'-phosphotransferase (MNXR8287_i), EC 2.7.1.86
   H(+) + NADPH + ADP ⇌ NADH(2-) + ATP  (intracellular)
   Genes: MetaCyc_GI76_1796_MONOMER
   KEGG R00105

230. MNXR23934_i, EC 1.3.1.9
   H(+) + NADH(2-) + a trans-octadec-2-enoyl-[acp] ⇌ a stearoyl-[acp] + NAD(+)  (intracellular)

231. RXN-13854
   NH4(+) + 2 H2O + 3 NAD(+) ⇌ nitrite + 3 NADH(2-) + 4 H(+)  (intracellular)
   Genes: MetaCyc_GI76_451_MONOMER

232. MNXR22348_i
   NADH(2-) + H2O ⇌ (6S)-6beta-hydroxy-1,4,5,6-tetrahydronicotinamide adenine dinucleotide  (intracellular)

233. MNXR22349_i
   NADH(2-) + H2O ⇌ (6R)-6beta-hydroxy-1,4,5,6-tetrahydronicotinamide adenine dinucleotide  (intracellular)

234. RXN0-7024
   (-)-ureidoglycolate + NAD(+) ⇌ oxalurate + NADH(2-) + H(+)  (intracellular)

235. MNXR9877_i, EC 3.6.1.18, 3.6.1.22, 3.6.1.9
   2 H(+) + AMP + NMNH ⇌ NADH(2-) + H2O  (intracellular)
   Genes: MetaCyc_GI76_1380_MONOMER

236. MNXR26379_i, EC 1.17.1.4
   2 H(+) + NADH(2-) + urate ⇌ 9H-xanthine + H2O + NAD(+)  (intracellular)

237. RXN66-479
   phytenal: C20H38O + NAD(+) + H2O ⇌ phytenate: C20H37O2 + NADH(2-) + 2 H(+)  (intracellular)

238. MNXR23378_i, EC 1.8.1.4
   H(+) + NADH(2-) + a [glycine-cleavage complex H protein] N6-lipoyl-L-lysine ⇌ a [glycine-cleavage complex H protein] N6-dihydrolipoyl-L-lysine + NAD(+)  (intracellular)

239. MNXR20390_i, EC 2.1.2.10
   a [glycine-cleavage complex H protein] N6-aminomethyldihydrolipoyl-L-lysine + (6S)-5,6,7,8-tetrahydrofolate ⇌ a [glycine-cleavage complex H protein] N6-dihydrolipoyl-L-lysine + NH4(+) + (6R)-5,10-methylenetetrahydrofolate  (intracellular)

240. MNXR61471_i, EC 1.7.2.2
   7 H(+) + nitrite + 6 a reduced c-type cytochrome ⇌ NH4(+) + 2 H2O + 6 ferricytochrome c  (intracellular)
   Genes: MetaCyc_GI76_451_MONOMER

241. MNXR62554_i, EC 1.7.2.4
   H2O + 2 ferricytochrome c + dinitrogen ⇌ 2 H(+) + 2 a reduced c-type cytochrome + dinitrogen oxide  (intracellular)

242. MNXR62050_i, EC 1.7.2.5
   H2O + 2 ferricytochrome c + dinitrogen oxide ⇌ 2 H(+) + 2 a reduced c-type cytochrome + 2 nitric oxide  (intracellular)

243. MNXR62051_i, EC 1.7.2.1
   H2O + nitric oxide + ferricytochrome c ⇌ 2 H(+) + nitrite + a reduced c-type cytochrome  (intracellular)
   Genes: MetaCyc_GI76_451_MONOMER

244. MNXR63083_i, EC 1.7.2.-
   3 H(+) + a reduced c-type cytochrome + nitric oxide ⇌ ferricytochrome c + hydroxylamine  (intracellular)

245. MNXR22557_i
   pyruvate + hydroxylamine ⇌ H2O + pyruvate oxime  (intracellular)

246. MNXR63940_i, EC 1.7.99.4
   nitrite + H2O + L-glutamine residue ⇌ an ubiquinol + nitrate  (intracellular)
   Genes: MetaCyc_GI76_1778_MONOMER

247. MNXR63948_i, EC 1.3.5.2, 1.3.99.11
   (S)-dihydroorotate + L-glutamine residue ⇌ an ubiquinol + orotate  (intracellular)
   Genes: MetaCyc_GI76_1214_MONOMER

248. MNXR63900_i, EC 1.1.5.3
   L-glutamine residue + sn-glycerol 3-phosphate(2-) ⇌ an ubiquinol + glycerone phosphate  (intracellular)

249. MNXR52443_i, EC 1.3.5.2
   orotate + a menaquinol ⇌ (S)-dihydroorotate + a menaquinone  (intracellular)
   Genes: MetaCyc_GI76_1214_MONOMER

250. MNXR52112_i, EC 1.3.5.4
   succinate(2-) + a menaquinone ⇌ a menaquinol + fumarate(2-)  (intracellular)
   Genes: MetaCyc_GI76_396_MONOMER

251. MNXR63934_i, EC 1.3.5.3
   protoporphyrinogen(2-) + 3 a menaquinone ⇌ 3 a menaquinol + Protoporphyrin  (intracellular)

252. MNXR49242_i, EC 1.3.5.2
   orotate + an electron-transfer-related quinol ⇌ (S)-dihydroorotate + an electron-transfer-related quinone  (intracellular)
   Genes: MetaCyc_GI76_1214_MONOMER

253. MNXR49244_i, EC 1.1.5.-
   pyruvate + an electron-transfer-related quinol ⇌ an electron-transfer-related quinone + (R)-lactate  (intracellular)

254. MNXR62049_i, EC 1.9.6.1
   nitrite + ferricytochrome ⇌ nitrate + ferrocytochrome  (intracellular)

255. MNXR24220_i, EC 1.7.2.2
   7 H(+) + nitrite + 6 a reduced cytochrome c552 ⇌ 6 an oxidized cytochrome c552 + NH4(+) + 2 H2O  (intracellular)

256. MNXR37222_i, EC 2.5.1.61
   4 H(+) + H2O + 4 porphobilinogen(1-) ⇌ 4 H(+) + 4 NH4(+) + hydroxymethylbilane  (intracellular)
   Genes: MetaCyc_GI76_1435_MONOMER

257. MNXR32575_i, EC 4.2.1.75
   H2O + uroporphyrinogen III(8-) ⇌ hydroxymethylbilane  (intracellular)
   Genes: MetaCyc_GI76_1434_MONOMER

258. MNXR37249_i, EC 3.5.4.8
   H2O + 4-aminoimidazole ⇌ 2 H(+) + NH4(+) + 4-imidazolone  (intracellular)

259. MNXR37275_i, EC 3.5.2.-
   H(+) + H2O + 4-imidazolone ⇌ N-formimidoylglycine zwitterion  (intracellular)

260. R07641 (MNXR1067_i), EC 6.3.4.16, 6.3.5.5
   2 H(+) + carbamoyl phosphate(2-) + 2 ADP + phosphate ⇌ NH4(+) + 2 ATP + bicarbonate  (intracellular)
   Genes: MetaCyc_GI76_2593_MONOMER or MetaCyc_GI76_2594_MONOMER
   KEGG R07641

261. MNXR61852_i, EC 6.4.1.2
   H(+) + ADP + phosphate + malonyl-CoA ⇌ acetyl-CoA(4-) + ATP + bicarbonate  (intracellular)
   Genes: MetaCyc_GI76_1156_MONOMER or MetaCyc_GI76_1158_MONOMER or MetaCyc_GI76_1159_MONOMER or MetaCyc_GI76_1160_MONOMER

262. MNXR6776_i, EC 4.1.1.31
   oxaloacetate + phosphate ⇌ bicarbonate + phosphoenolpyruvate  (intracellular)
   Genes: MetaCyc_GI76_1173_MONOMER

263. MNXR20175_i, EC 6.3.4.14
   H(+) + a carboxylated-biotinylated [BCCP dimer] + ADP + phosphate ⇌ ATP + bicarbonate + a biotinylated [BCCP dimer]  (intracellular)

264. MNXR63875_i, EC 6.4.1.2
   a biotinylated [BCCP dimer] + malonyl-CoA ⇌ a carboxylated-biotinylated [BCCP dimer] + acetyl-CoA(4-)  (intracellular)
   Genes: MetaCyc_GI76_1158_MONOMER or MetaCyc_GI76_1159_MONOMER or MetaCyc_GI76_1160_MONOMER

265. MNXR62625_i, EC 2.3.1.9
   CoA + β-ketovaleryl-CoA ⇌ acetyl-CoA(4-) + propanoyl-CoA  (intracellular)
   Genes: MetaCyc_GI76_2182_MONOMER

266. MNXR62028_i, EC 2.3.1.9
   CoA + 2-methylacetoacetyl-CoA(4-) ⇌ acetyl-CoA(4-) + propanoyl-CoA  (intracellular)
   Genes: MetaCyc_GI76_2182_MONOMER

267. MNXR62675_i, EC 1.2.1.-
   H(+) + NADH(2-) + propanoyl-CoA ⇌ CoA + NAD(+) + propanal  (intracellular)
   Genes: MetaCyc_GI76_2557_MONOMER

268. MNXR23954_i, EC 1.3.1.9
   H(+) + NADH(2-) + a trans hexadecenoyl-[acp] ⇌ a palmitoyl-[acp] + NAD(+)  (intracellular)

269. MNXR38007_i, EC 2.3.1.51
   1-palmitoyl-sn-glycerol 3-phosphate + a palmitoyl-[acp] ⇌ dipalmitoyl phosphatidate + holo-[acyl-carrier protein]  (intracellular)

270. MNXR64018_i, EC 2.3.1.41
   a cis-delta19-C38:1-[acp] + a malonyl-[acp] ⇌ a cis-delta21-3-oxo-C40:1-[acp] + CO(2) + holo-[acyl-carrier protein]  (intracellular)
   Genes: MetaCyc_GI76_1152_MONOMER or MetaCyc_GI76_1155_MONOMER

271. MNXR64043_i, EC 1.1.1.100
   H(+) + a cis-delta21-3-oxo-C40:1-[acp] + NADPH ⇌ a cis-delta21-3-hydroxyC40:1-[acp] + NADP(+)  (intracellular)
   Genes: MetaCyc_GI76_363_MONOMER

272. 5,6,7,8-tetrahydropteridine:NADP+ oxidoreductase (MNXR7654_i), EC 1.5.1.34
   H(+) + 6,7-dihydropteridine + NADPH ⇌ 5,6,7,8-tetrahydropteridine + NADP(+)  (intracellular)
   Genes: MetaCyc_GI76_776_MONOMER
   KEGG R07355

273. MNXR62989_i, EC 1.1.1.100
   H(+) + NADPH + 3-oxo-docosapentaenoyl-CoA ⇌ NADP(+) + 3-hydroxy-docosapentaenoyl-CoA  (intracellular)
   Genes: MetaCyc_GI76_363_MONOMER or MetaCyc_GI76_1154_MONOMER or MetaCyc_GI76_1904_MONOMER

274. MNXR23861_i, EC 1.1.1.100
   H(+) + NADPH + an acetoacetyl-[acp] ⇌ NADP(+) + a (R)-3-hydroxybutanoyl-[acp]  (intracellular)
   Genes: MetaCyc_GI76_363_MONOMER or MetaCyc_GI76_1154_MONOMER or MetaCyc_GI76_1904_MONOMER

275. MNXR20006_i, EC 4.2.1.59
   H2O + a crotonyl-[acp] ⇌ a (R)-3-hydroxybutanoyl-[acp]  (intracellular)

276. MNXR62733_i, EC 1.1.1.100
   H(+) + NADPH + 3-oxo-eicosatrienoyl-CoA ⇌ NADP(+) + 3-hydroxy-eicosatrienoyl-CoA  (intracellular)
   Genes: MetaCyc_GI76_363_MONOMER or MetaCyc_GI76_1154_MONOMER or MetaCyc_GI76_1904_MONOMER

277. MNXR64086_i, EC 1.1.1.100
   H(+) + a cis-delta17-3-oxo-C36:1-[acp] + NADPH ⇌ a cis-delta17-3-hydroxyC36:1-[acp] + NADP(+)  (intracellular)
   Genes: MetaCyc_GI76_1154_MONOMER or MetaCyc_GI76_1904_MONOMER

278. MNXR23864_i, EC 1.1.1.100
   H(+) + NADPH + a 3-oxo-hexanoyl-[acp] ⇌ an (R)-3-hydroxyhexanoyl-[acp] + NADP(+)  (intracellular)
   Genes: MetaCyc_GI76_1154_MONOMER or MetaCyc_GI76_1904_MONOMER

279. MNXR23865_i, EC 4.2.1.59
   H2O + a trans hex-2-enoyl-[acp] ⇌ an (R)-3-hydroxyhexanoyl-[acp]  (intracellular)

280. MNXR20969_i, EC 1.1.1.100
   H(+) + a 3-oxo-cis-Δ9-hexadecenoyl-[acp] + NADPH ⇌ a 3R-hydroxy cis Δ9-hexadecenoyl-[acp] + NADP(+)  (intracellular)
   Genes: MetaCyc_GI76_1154_MONOMER or MetaCyc_GI76_1904_MONOMER

281. MNXR20970_i, EC 4.2.1.59
   a 3R-hydroxy cis Δ9-hexadecenoyl-[acp] ⇌ a trans-Δ3-cis-Δ9-hexadecenoyl-[acp] + H2O  (intracellular)

282. MNXR62742_i, EC 1.1.1.100
   H(+) + NADPH + a 3-oxo-docosapentaenoyl [acp] ⇌ NADP(+) + 3R-hydroxy-docosapentaenoyl [acp]  (intracellular)
   Genes: MetaCyc_GI76_1154_MONOMER or MetaCyc_GI76_1904_MONOMER

283. MNXR64056_i, EC 1.1.1.100
   H(+) + a cis,cis-delta7,25-3-oxo-C44:2-[acp] + NADPH ⇌ a cis,cis-delta7,25-3-hydroxyC44:2-[acp] + NADP(+)  (intracellular)
   Genes: MetaCyc_GI76_363_MONOMER or MetaCyc_GI76_1154_MONOMER or MetaCyc_GI76_1904_MONOMER

284. MNXR64080_i, EC 1.1.1.100
   H(+) + a cis-delta5-3-oxo-C24:1-[acp] + NADPH ⇌ a cis-delta5-3-hydroxyC24:1-[acp] + NADP(+)  (intracellular)
   Genes: MetaCyc_GI76_1154_MONOMER or MetaCyc_GI76_1904_MONOMER

285. MNXR23932_i, EC 1.1.1.100
   H(+) + a 3-oxo-stearoyl-[acp] + NADPH ⇌ a (R)-3-hydroxystearoyl-[acp] + NADP(+)  (intracellular)
   Genes: MetaCyc_GI76_1154_MONOMER or MetaCyc_GI76_1904_MONOMER

286. MNXR23933_i, EC 4.2.1.59
   a trans-octadec-2-enoyl-[acp] + H2O ⇌ a (R)-3-hydroxystearoyl-[acp]  (intracellular)

287. MNXR64017_i, EC 1.1.1.100
   H(+) + a cis,cis-delta15,33-3-oxo-C52:2-[acp] + NADPH ⇌ a cis,cis-delta15,33-3-hydroxy C52:2-[acp] + NADP(+)  (intracellular)
   Genes: MetaCyc_GI76_363_MONOMER or MetaCyc_GI76_1154_MONOMER or MetaCyc_GI76_1904_MONOMER

288. MNXR64024_i, EC 1.1.1.100
   H(+) + a cis,cis-delta5,23-3-oxo-C42:2-[acp] + NADPH ⇌ a cis,cis-delta5,23-3-hydroxyC42:2-[acp] + NADP(+)  (intracellular)
   Genes: MetaCyc_GI76_363_MONOMER or MetaCyc_GI76_1154_MONOMER or MetaCyc_GI76_1904_MONOMER

289. MNXR24442_i, EC 1.1.1.100
   NADPH + a 3-oxo-behenoyl-[acp] ⇌ NADP(+) + a (R)-3-hydroxybehenoyl-[acp]  (intracellular)
   Genes: MetaCyc_GI76_1154_MONOMER or MetaCyc_GI76_1904_MONOMER or MetaCyc_GI76_363_MONOMER

290. MNXR19616_i, EC 1.1.1.100
   H(+) + NADPH + a 3-oxoacyl-[acp] ⇌ NADP(+) + a (3R)-3-hydroxyacyl-[acyl-carrier protein]  (intracellular)
   Genes: MetaCyc_GI76_363_MONOMER or MetaCyc_GI76_1154_MONOMER or MetaCyc_GI76_1904_MONOMER

291. MNXR19611_i, EC 4.2.1.59
   H2O + a trans-2-enoyl-[acyl-carrier protein] ⇌ a (3R)-3-hydroxyacyl-[acyl-carrier protein]  (intracellular)

292. MNXR21510_i, EC 1.1.1.100
   H(+) + a 3-oxo-pimelyl-[acp] methyl ester + NADPH ⇌ a 3R-hydroxypimelyl-[acp] methyl ester + NADP(+)  (intracellular)
   Genes: MetaCyc_GI76_363_MONOMER

293. MNXR64040_i, EC 1.1.1.100
   H(+) + a cis,cis-delta7,19-3-oxo-C38:2-[acp] + NADPH ⇌ a cis,cis-delta7,19-3-hydroxyC38:2-[acp] + NADP(+)  (intracellular)
   Genes: MetaCyc_GI76_363_MONOMER or MetaCyc_GI76_1154_MONOMER or MetaCyc_GI76_1904_MONOMER

294. MNXR64074_i, EC 1.1.1.100
   H(+) + a cis,cis-delta21,39-3-oxo-C58:2-[acp] + NADPH ⇌ a cis,cis-delta21,39-3-hydroxyC58:2-[acp] + NADP(+)  (intracellular)
   Genes: MetaCyc_GI76_363_MONOMER or MetaCyc_GI76_1154_MONOMER or MetaCyc_GI76_1904_MONOMER

295. MNXR64085_i, EC 1.1.1.100
   H(+) + a cis,cis-delta11,29-3-oxo-C48:2-[acp] + NADPH ⇌ a cis,cis-delta11,29-3-hydroxy C48:2-[acp] + NADP(+)  (intracellular)
   Genes: MetaCyc_GI76_363_MONOMER or MetaCyc_GI76_1154_MONOMER or MetaCyc_GI76_1904_MONOMER

296. MNXR64091_i, EC 1.1.1.100
   H(+) + a cis,cis-delta19,31-3-oxo-C50:2-[acp] + NADPH ⇌ a cis,cis-delta19,31-3-hydroxyC50:2-[acp] + NADP(+)  (intracellular)
   Genes: MetaCyc_GI76_363_MONOMER or MetaCyc_GI76_1154_MONOMER or MetaCyc_GI76_1904_MONOMER

297. MNXR20965_i, EC 1.1.1.100
   H(+) + a 3-oxo-cis-Δ7-tetradecenoyl-[acp] + NADPH ⇌ a 3R-hydroxy cis Δ7-tetradecenoyl-[acp] + NADP(+)  (intracellular)
   Genes: MetaCyc_GI76_363_MONOMER or MetaCyc_GI76_1154_MONOMER or MetaCyc_GI76_1904_MONOMER

298. MNXR20966_i, EC 4.2.1.59
   a 3R-hydroxy cis Δ7-tetradecenoyl-[acp] ⇌ a trans-Δ3-cis-Δ7-tetradecenoyl-[acp] + H2O  (intracellular)

299. MNXR23892_i, EC 1.1.1.100
   H(+) + a 3-oxo-cis-vaccenoyl-[acp] + NADPH ⇌ a (R)-3-hydroxy-cis-vaccenoyl-[acp] + NADP(+)  (intracellular)
   Genes: MetaCyc_GI76_363_MONOMER

300. MNXR23893_i, EC 4.2.1.59
   a (R)-3-hydroxy-cis-vaccenoyl-[acp] ⇌ a cis-vaccen-2-enoyl-[acp] + H2O  (intracellular)

301. MNXR64031_i, EC 1.1.1.100
   H(+) + a cis,cis-delta13,25-3-oxo-C44:2-[acp] + NADPH ⇌ a cis,cis-delta13,25-3-hydroxyC44:2-[acp] + NADP(+)  (intracellular)
   Genes: MetaCyc_GI76_363_MONOMER or MetaCyc_GI76_1154_MONOMER or MetaCyc_GI76_1904_MONOMER

302. MNXR64012_i, EC 1.1.1.100
   H(+) + a cis-delta19-3-oxo-C38:1-[acp] + NADPH ⇌ a cis-delta19-3-hydroxyC38:1-[acp] + NADP(+)  (intracellular)
   Genes: MetaCyc_GI76_363_MONOMER

303. MNXR23882_i, EC 1.1.1.100
   H(+) + NADPH + a 3-oxo-palmitoyl-[acp] ⇌ an (R)-3-hydroxypalmitoyl-[acp] + NADP(+)  (intracellular)
   Genes: MetaCyc_GI76_363_MONOMER

304. MNXR20008_i, EC 4.2.1.59
   H2O + a trans hexadecenoyl-[acp] ⇌ an (R)-3-hydroxypalmitoyl-[acp]  (intracellular)

305. MNXR64021_i, EC 1.1.1.100
   H(+) + a cis-delta11-3-oxo-C30:1-[acp] + NADPH ⇌ a cis-delta11-3-hydroxyC30:1-[acp] + NADP(+)  (intracellular)
   Genes: MetaCyc_GI76_363_MONOMER

306. MNXR64035_i, EC 1.1.1.100
   H(+) + a cis-delta9-3-oxo-C28:1-[acp] + NADPH ⇌ a cis-delta9-3-hydroxyC28:1-[acp] + NADP(+)  (intracellular)
   Genes: MetaCyc_GI76_363_MONOMER

307. MNXR64079_i, EC 1.1.1.100
   H(+) + a cis,cis-delta17,29-3-oxo-C48:2-[acp] + NADPH ⇌ a cis,cis-delta17,29-3-hydroxyC48:2-[acp] + NADP(+)  (intracellular)
   Genes: MetaCyc_GI76_363_MONOMER or MetaCyc_GI76_1154_MONOMER or MetaCyc_GI76_1904_MONOMER

308. MNXR21506_i, EC 1.1.1.100
   H(+) + a 3-oxo-glutaryl-[acp] methyl ester + NADPH ⇌ a 3R-hydroxyglutaryl-[acp] methyl ester + NADP(+)  (intracellular)
   Genes: MetaCyc_GI76_363_MONOMER

309. MNXR23888_i, EC 1.1.1.100
   H(+) + a 3-oxo-petroslinoyl-[acp] + NADPH ⇌ a (R)-3-hydroxypetroselinoyl-[acp] + NADP(+)  (intracellular)
   Genes: MetaCyc_GI76_363_MONOMER

310. MNXR64039_i, EC 1.1.1.100
   H(+) + a cis-delta13-3-oxo-C32:1-[acp] + NADPH ⇌ a cis-delta13-3-hydroxyC32:1-[acp] + NADP(+)  (intracellular)
   Genes: MetaCyc_GI76_363_MONOMER